gapfilled_cpd00067_c0 (C-CoMP-STC/GEM-mit1002): Glycine, serine and threonine metabolism
Organism: an organism or community that the file does not name
25 reactions and 33 genes.
The model file names no subsystems; reactions are grouped by the subsystem or pathway that their identifiers have in BiGG, VMH, KEGG or MetaCyc, so a group may be only a fragment of its pathway.

- ATP + L-Aspartate <=> ADP + 4-Phospho-L-aspartate in the cytosol. ATP:L-aspartate 4-phosphotransferase (EC 2.7.2.4), encoded by 756 or 2982.
- NADPH + H+ + 4-Phospho-L-aspartate => NADP + Phosphate + L-Aspartate4-semialdehyde in the cytosol. L-Aspartate-4-semialdehyde:NADP+ oxidoreductase (phosphorylating) (EC 1.2.1.11), encoded by 2446 or 1308.
- NAD + L-Homoserine <=> NADH + H+ + L-Aspartate4-semialdehyde in the cytosol. L-Homoserine:NAD+ oxidoreductase (EC 1.1.1.3), encoded by 2982.
- NADP + L-Homoserine <=> NADPH + H+ + L-Aspartate4-semialdehyde in the cytosol. L-Homoserine:NADP+ oxidoreductase (EC 1.1.1.3), encoded by 2982.
- H2O + O2 + Aminoacetone => NH3 + H2O2 + 2-Oxopropanal in the cytosol. Aminoacetone:oxygen oxidoreductase(deaminating)(flavin-containing) (EC 1.4.3.21, 1.4.3.4), encoded by 2596.
- ATP + L-Homoserine => ADP + H+ + O-Phospho-L-homoserine in the cytosol. ATP:L-homoserine O-phosphotransferase (EC 2.7.1.39), encoded by 2981.
- H2O + O-Phospho-L-homoserine => Phosphate + L-Threonine in the cytosol. O-phospho-L-homoserine phosphate-lyase (adding water;L-threonine-forming) (EC 4.2.3.1, 4.2.99.2), encoded by 2980.
- L-Threonine => NH3 + 2-Oxobutyrate in the cytosol. L-threonine ammonia-lyase (2-oxobutanoate-forming) (EC 4.3.1.19), encoded by 3919.
- NAD + L-Threonine <=> NADH + H+ + L-2-Amino-acetoacetate in the cytosol. L-Threonine:NAD+ oxidoreductase (EC 1.1.1.103), encoded by 60.
- H2O + phosphoserine => Phosphate + L-Serine in the cytosol. O-phospho-L-serine phosphohydrolase (EC 3.1.3.3), encoded by 2618.
- L-Serine => NH3 + Pyruvate in the cytosol. L-serine ammonia-lyase (EC 4.2.1.13, 4.3.1.17, 4.3.1.19), encoded by (1927 and 1927) or 3333 or 3919.
- Pyruvate + L-Serine <=> L-Alanine + Hydroxypyruvate in the cytosol. L-Serine:pyruvate aminotransferase (EC 2.6.1.51), encoded by 1940 or 1527.
- H2O + Glycine + 5-10-Methylenetetrahydrofolate <=> L-Serine + Tetrahydrofolate in the cytosol. 5,10-Methylenetetrahydrofolate:glycine hydroxymethyltransferase (EC 2.1.2.1), encoded by 536 or 2612.
- L-Serine + Indoleglycerol phosphate => H2O + L-Tryptophan + Glyceraldehyde3-phosphate in the cytosol. L-serine hydro-lyase [adding 1-C-(indol-3-yl)glycerol 3-phosphate; L-tryptophan and glyceraldehyde-3-phosphate-forming] (EC 4.2.1.20), encoded by 1373 and 1372.
- L-Serine + Homocysteine <=> H2O + (2R)-2-azaniumyl-4-{[(2R)-2-azaniumyl-2-carboxylatoethyl]sulfanyl}butanoate in the cytosol. L-serine hydro-lyase (adding homocysteine; L-cystathionine-forming) (EC 4.2.1.22), no gene assigned.
- Tetrahydrofolate + S-Aminomethyldihydrolipoylprotein => NH3 + 5-10-Methylenetetrahydrofolate + Dihydrolipolprotein in the cytosol. S-aminomethyldihydrolipoylprotein:(6S)-tetrahydrofolate aminomethyltransferase (ammonia-forming) (EC 2.1.2.10), encoded by 2871 and 2872.
- Glycine + H+ + Lipoylprotein => CO2 + S-Aminomethyldihydrolipoylprotein in the cytosol. glycine:lipoylprotein oxidoreductase (decarboxylating and acceptor-aminomethylating) (EC 1.4.4.2), encoded by 2870.
- NAD + 3-Phosphoglycerate <=> NADH + H+ + 3-Phosphonooxypyruvate in the cytosol. 3-Phospho-D-glycerate:NAD+ 2-oxidoreductase (EC 1.1.1.95), encoded by 2890 or 3933 or 3054.
- 2-Oxoglutarate + phosphoserine <=> L-Glutamate + 3-Phosphonooxypyruvate in the cytosol. 3-Phosphoserine:2-oxoglutarate aminotransferase (EC 2.6.1.52), encoded by 2107.
- 2-Oxoglutarate + Glycine <=> L-Glutamate + Glyoxalate in the cytosol. Glycine:2-oxoglutarate aminotransferase (EC 2.6.1.4, 2.6.1.44), no gene assigned.
- NAD + Choline <=> NADH + H+ + Betaine aldehyde in the cytosol. choline dehydrogenase (EC 1.1.1.1), encoded by 2808 or 616 or 1394 or 3149 or 358 or 1446.
- H2O + NAD + Betaine aldehyde => NADH + 2 H+ + BET in the cytosol. p-cumic alcohol:NAD+ oxidoreductase (EC 1.2.1.8), encoded by 2807.
- H2O + NADP + Betaine aldehyde => NADPH + 2 H+ + BET in the cytosol. p-Cumic alcohol:NADP+ oxidoreductase (EC 1.2.1.8), encoded by 2807.
- Acetyl-CoA + Glycine => CoA + L-2-Amino-acetoacetate in the cytosol. Acetyl-CoA:glycine C-acetyltransferase (EC 2.3.1.29), encoded by 59.
- H2O + O2 + Glycine => NH3 + H2O2 + Glyoxalate in the cytosol. glycine:oxygen oxidoreductase (deaminating) (EC 1.4.3.19, 1.4.3.2, 1.4.3.3), no gene assigned.